AGORA2 Streptococcus pneumoniae GA13494: Inositol phosphate metabolism
Organism: Streptococcus pneumoniae GA13494
3 reactions and 1 gene.

- H2O + 1D-myo-inositol 1-phosphate(2-) -> myo-inositol + phosphate in the cytosol. Myo-Inositol 1-Phosphatase (EC 3.1.3.25), encoded by SPAR31_RS11255. Rhea 27673; KEGG R01185; MetaNetX MNXR101570.
- H2O + 1D-myo-inositol 3-phosphate(2-) -> myo-inositol + phosphate in the cytosol. Myo-Inositol 3-Phosphatase (EC 3.1.3.25), encoded by SPAR31_RS11255. Rhea 30742; KEGG R01187; MetaNetX MNXR101574.
- H2O + 1D-myo-inositol 4-phosphate(2-) -> myo-inositol + phosphate in the cytosol. Myo-Inositol 4-Phosphatase (EC 3.1.3.25), encoded by SPAR31_RS11255. Rhea 30738; KEGG R01186; MetaNetX MNXR101579.